Pathway: Fatty acid metabolism - Massilia sp. H-1
KEGG pathway mash01212
Organism: Massilia sp. H-1 (Prokaryotes > Bacteria > Pseudomonadati > Pseudomonadota)
The steps and any description are KEGG's general ones. This genome's genes are matched to them by orthology.
Only part of this genome's gene assignments is listed here.
Class: Pathway map

Reactions
* (3R)-3-Hydroxybutanoyl-[acyl-carrier protein] => But-2-enoyl-[acyl-carrier protein]. (3R)-3-Hydroxybutanoyl-[acyl-carrier protein] <=> But-2-enoyl-[acyl-carrier protein] + H2O (R04428, EC 4.2.1.59). Catalysed by 3-hydroxyacyl-[acyl-carrier-protein] dehydratase: fabZ (LP419_37305).
* (3R)-3-Hydroxyhexanoyl-[acyl-carrier protein] => trans-Hex-2-enoyl-[acp]. (3R)-3-Hydroxyhexanoyl-[acyl-carrier protein] <=> trans-Hex-2-enoyl-[acp] + H2O (R04954, EC 4.2.1.59). Catalysed by 3-hydroxyacyl-[acyl-carrier-protein] dehydratase: fabZ.
* (3R)-3-Hydroxyoctanoyl-[acyl-carrier protein] => trans-Oct-2-enoyl-[acp]. (3R)-3-Hydroxyoctanoyl-[acyl-carrier protein] <=> trans-Oct-2-enoyl-[acp] + H2O (R04537, EC 4.2.1.59). Catalysed by 3-hydroxyacyl-[acyl-carrier-protein] dehydratase: fabZ.
* (3R)-3-Hydroxydecanoyl-[acyl-carrier protein] => trans-Dec-2-enoyl-[acp]. (3R)-3-Hydroxydecanoyl-[acyl-carrier protein] <=> trans-Dec-2-enoyl-[acp] + H2O (R04535, EC 4.2.1.59). Catalysed by 3-hydroxyacyl-[acyl-carrier-protein] dehydratase: fabZ.
* (3R)-3-Hydroxydodecanoyl-[acyl-carrier protein] => trans-Dodec-2-enoyl-[acp]. (3R)-3-Hydroxydodecanoyl-[acyl-carrier protein] <=> trans-Dodec-2-enoyl-[acp] + H2O (R04965, EC 4.2.1.59). Catalysed by 3-hydroxyacyl-[acyl-carrier-protein] dehydratase: fabZ.
* (3R)-3-Hydroxytetradecanoyl-[acyl-carrier protein] => trans-Tetradec-2-enoyl-[acp]. (3R)-3-Hydroxytetradecanoyl-[acyl-carrier protein] <=> trans-Tetradec-2-enoyl-[acp] + H2O (R04568, EC 4.2.1.59). Catalysed by 3-hydroxyacyl-[acyl-carrier-protein] dehydratase: fabZ.
* (3R)-3-Hydroxypalmitoyl-[acyl-carrier protein] => trans-Hexadec-2-enoyl-[acp]. (3R)-3-Hydroxypalmitoyl-[acyl-carrier protein] <=> trans-Hexadec-2-enoyl-[acp] + H2O (R04544, EC 4.2.1.59). Catalysed by 3-hydroxyacyl-[acyl-carrier-protein] dehydratase: fabZ.
* (3R)-3-Hydroxyoctadecanoyl-[acyl-carrier protein] => (2E)-Octadecenoyl-[acp]. (3R)-3-Hydroxyoctadecanoyl-[acyl-carrier protein] <=> (2E)-Octadecenoyl-[acp] + H2O (R07764, EC 2.3.1.-, 4.2.1.-). Catalysed by 3-hydroxyacyl-[acyl-carrier-protein] dehydratase: fabZ.
